One subsystem of Mus musculus (BaloniLab/iMiceBrain), a genome-scale metabolic model of Mus musculus: 7 reactions and 35 genes.

reaction | equation | compartment | EC | gene rule | PMID
RE3413 | 4-Hydroxy-2-Nonenal <-> 3,4-Epoxynonanal | cytoplasm | - | - | -
RE3417C | 1-Hydroperoxy-8-Carboxyoctyl 3,4-Epoxynon-(2E)-Enyl Ether <-> 3 Proton + 3,4-Epoxynonanal + Azelaic Acid | cytoplasm | - | - | -
RE3420C | 1-Hydroperoxy-8-Carboxyoctyl 3,4-Epoxynon-(2E)-Enyl Ether <-> 5 Proton + 4-Oxo-2-Nonenal + Azelaic Acid | cytoplasm | - | - | -
RE2346 | 4-Hydroperoxy-2-Nonenal <-> Water + 4-Oxo-2-Nonenal | cytoplasm | - | - | -
Linoleate 13S-Lipoxygenase | Oxygen + Linoleate -> Proton + 13-L-Hydroperoxylinoleic Acid | cytoplasm | - | Alox15 or Alox8 | -
RE3411C | Water + Proton + 13-L-Hydroperoxylinoleic Acid <-> 4-Hydroperoxy-2-Nonenal + Nonanoic Acid | cytoplasm | - | - | -
Unspecific Monooxygenase | Oxygen + Proton + Nicotinamide Adenine Dinucleotide Phosphate - Reduced + Linoleate -> Water + Nicotinamide Adenine Dinucleotide Phosphate + (9Z)-12,13-Epoxyoctadecenoic acid (12(13)-EpOME) | cytoplasm | - | Cyp2d22 or Cyp3a41b or Cyp3a11 or Cyp3a41a or Cyp3a44 or Cyp3a16 or Cyp2c55 or Cyp2e1 or Cyp2j6 or Cyp19a1 or Cyp1b1 or Cyp2c66 or Cyp2c65 or Cyp2c38 or Cyp2c29 or Cyp2c39 or Cyp1a1 or Cyp1a2 or Cyp4b1 or Cyp2u1 or Cyp3a25 or Cyp3a13 or Cyp3a59 or Cyp3a57 or Cyp2s1 or Cyp4f40 or Cyp4f14 or Cyp4x1 or Cyp4f15 or Cyp2b10 or Cyp2f2 or Cyp2a4 or Cyp2a5 | -

Genes: Alox15, Alox8, Cyp2d22, Cyp3a41b, Cyp3a11, Cyp3a41a, Cyp3a44, Cyp3a16, Cyp2c55, Cyp2e1, Cyp2j6, Cyp19a1, Cyp1b1, Cyp2c66, Cyp2c65, Cyp2c38, Cyp2c29, Cyp2c39, Cyp1a1, Cyp1a2, Cyp4b1, Cyp2u1, Cyp3a25, Cyp3a13, Cyp3a59, Cyp3a57, Cyp2s1, Cyp4f40, Cyp4f14, Cyp4x1, Cyp4f15, Cyp2b10, Cyp2f2, Cyp2a4, Cyp2a5

Subsystem: Linoleate metabolism